Pyruvate metabolism in Lactobacillus rhamnosus (strain Lc 705)
Subsystem of Path2Models BMID000000141617, a genome-scale metabolic model of Lactobacillus rhamnosus (strain Lc 705). It holds 35 reactions and 59 genes.
The model assigns no subsystems; reactions are grouped by the KEGG pathway of their KEGG reaction, so a group may be only a fragment of its pathway. Arrows are two-way because the pipeline did not curate directions.

- CoA + acetoacetyl-CoA(4-) <-> 2 acetyl-CoA(4-) in the intracellular. Acetyl-CoA:acetyl-CoA C-acetyltransferase (EC 2.3.1.16, 2.3.1.9), encoded by LC705_01822.
- dihydrolipoylprotein + acetyl-CoA(4-) <-> CoA + [Dihydrolipoyllysine-residue acetyltransferase] S-acetyldihydrolipoyllysine in the intracellular. acetyl-CoA:enzyme N6-(dihydrolipoyl)lysine S-acetyltransferase (EC 2.3.1.12), encoded by LC705_01336 or LC705_01334 or LC705_01335 or LC705_01337.
- H(+) + [Dihydrolipoyllysine-residue acetyltransferase] S-acetyldihydrolipoyllysine + Thiamine diphosphate <-> 2-Hydroxyethyl-ThPP + Enzyme N6-(lipoyl)lysine in the intracellular. R03270 (EC 1.2.4.1), encoded by LC705_01334 or LC705_01335 or LC705_01336 or LC705_01337.
- H(+) + H(+) + pyruvate + Thiamine diphosphate <-> CO(2) + 2-Hydroxyethyl-ThPP in the intracellular. pyruvate:thiamin diphosphate acetaldehydetransferase (decarboxylating) (EC 1.2.4.1, 2.2.1.6, 4.1.1.1), encoded by LC705_01334 or LC705_01335 or LC705_01885 or LC705_01336 or LC705_01337 or MetaCyc_GHIC_2261_MONOMER or MetaCyc_GHIC_2262_MONOMER.
- CO(2) + ADP + phosphoenolpyruvate <-> ATP + oxaloacetate in the intracellular. ATP:oxaloacetate carboxy-lyase (transphosphorylating;phosphoenolpyruvate-forming) (EC 4.1.1.49), encoded by LC705_01857 or MetaCyc_GHIC_2258_MONOMER.
- pyruvate + ATP + bicarbonate <-> H(+) + oxaloacetate + ADP + phosphate in the intracellular. Pyruvate:carbon-dioxide ligase (ADP-forming) (EC 6.4.1.1), encoded by LC705_01343 or LC705_01900 or LC705_01906 or MetaCyc_GHIC_2423_MONOMER.
- H(+) + oxaloacetate <-> CO(2) + pyruvate in the intracellular. oxaloacetate carboxy-lyase (pyruvate-forming) (EC 1.1.1.38, 1.1.1.40, 4.1.1.-, 4.1.1.3), encoded by LC705_01900 or LC705_01906 or LC705_01343 or MetaCyc_GHIC_2202_MONOMER or MetaCyc_GHIC_2203_MONOMER.
- NAD(+) + (S)-malate <-> NADH(2-) + CO(2) + pyruvate in the intracellular. (S)-malate:NAD+ oxidoreductase (decarboxylating) (EC 1.1.1.38, 1.1.1.39, 1.1.1.40, 4.1.1.3), encoded by LC705_00719 or LC705_02859 or MetaCyc_GHIC_2610_MONOMER.
- H(+) + pyruvate + dioxygen + phosphate <-> CO(2) + hydrogen peroxide + acetyl phosphate(2-) in the intracellular. Pyruvate:oxygen 2-oxidoreductase (phosphorylating) (EC 1.2.3.3), encoded by LC705_00518 or LC705_01818 or LC705_02152 or MetaCyc_GHIC_1521_MONOMER or MetaCyc_GHIC_2644_MONOMER or MetaCyc_GHIC_2645_MONOMER.
- CoA + acetyl phosphate(2-) <-> acetyl-CoA(4-) + phosphate in the intracellular. acetyl-CoA:phosphate acetyltransferase (EC 2.3.1.8), encoded by LC705_01015 or MetaCyc_GHIC_2376_MONOMER.
- H(+) + NADH(2-) + acetyl-CoA(4-) <-> CoA + acetaldehyde + NAD(+) in the intracellular. acetaldehyde:NAD+ oxidoreductase (CoA-acetylating) (EC 1.2.1.10), encoded by LC705_00751 or MetaCyc_GHIC_1400_MONOMER.
- H(+) + NADH(2-) + pyruvate <-> (S)-lactate + NAD(+) in the intracellular. (S)-Lactate:NAD+ oxidoreductase (EC 1.1.1.27), encoded by LC705_00585 or LC705_02527 or LC705_02599 or MetaCyc_GHIC_1994_MONOMER or MetaCyc_GHIC_1996_MONOMER or MetaCyc_GHIC_1997_MONOMER.
- 2 H(+) + pyruvate + 2 ferrocytochrome c <-> (S)-lactate + 2 ferricytochrome c in the intracellular. (S)-Lactate:ferricytochrome-c 2-oxidoreductase (EC 1.1.2.3), encoded by LC705_00585 or LC705_02527 or LC705_02599.
- pyruvate + (S)-malate <-> (S)-lactate + oxaloacetate in the intracellular. (S)-Lactate:oxaloacetate oxidoreductase (EC 1.1.99.7), encoded by LC705_00585 or LC705_02527 or LC705_02599.
- H2O + (S)-lactaldehyde + NAD(+) <-> 2 H(+) + NADH(2-) + (S)-lactate in the intracellular. (S)-lactaldehyde:NAD+ oxidoreductase (EC 1.2.1.-, 1.2.1.21, 1.2.1.22), encoded by MetaCyc_GHIC_1741_MONOMER.
- H(+) + NADH(2-) + Enzyme N6-(lipoyl)lysine <-> dihydrolipoylprotein + NAD(+) in the intracellular. enzyme N6-(dihydrolipoyl)lysine:NAD+ oxidoreductase (EC 1.8.1.4), encoded by LC705_01337 or LC705_01334 or LC705_01335 or LC705_01336.
- H(+) + NADH(2-) + pyruvate <-> (R)-lactate + NAD(+) in the intracellular. (R)-Lactate:NAD+ oxidoreductase (EC 1.1.1.28), encoded by LC705_00155 or LC705_02167 or MetaCyc_GHIC_1999_MONOMER.
- H(+) + NADH(2-) + oxaloacetate <-> NAD(+) + (S)-malate in the intracellular. (S)-malate:NAD+ oxidoreductase (EC 1.1.1.299, 1.1.1.37, 1.1.1.38), encoded by MetaCyc_GHIC_1997_MONOMER.
- H2O + fumarate(2-) <-> (S)-malate in the intracellular. (S)-malate hydro-lyase (fumarate-forming) (EC 4.2.1.2), encoded by LC705_02404 or MetaCyc_GHIC_1738_MONOMER.
- H(+) + oxaloacetate + NADPH <-> NADP(+) + (S)-malate in the intracellular. (S)-malate:NADP+ oxidoreductase (EC 1.1.1.299, 1.1.1.82), encoded by MetaCyc_GHIC_2610_MONOMER.
- CO(2) + pyruvate + NADPH <-> NADP(+) + (S)-malate in the intracellular. (S)-Malate:NADP+ oxidoreductase(oxaloacetate-decarboxylating) (EC 1.1.1.38, 1.1.1.39, 1.1.1.40, 4.1.1.3), encoded by MetaCyc_GHIC_2610_MONOMER.
- H(+) + oxaloacetate + phosphate <-> CO(2) + H2O + phosphoenolpyruvate in the intracellular. phosphate:oxaloacetate carboxy-lyase (adding phosphate;phosphoenolpyruvate-forming) (EC 4.1.1.31), encoded by LC705_01857.
- H(+) + CO(2) + reduced ferredoxin + acetyl-CoA(4-) <-> CoA + oxidized ferredoxin + pyruvate in the intracellular. pyruvate:ferredoxin 2-oxidoreductase (CoA-acetylating) (EC 1.2.7.-, 1.2.7.1), encoded by LC705_01334 or LC705_01335 or LC705_01336 or LC705_01337 or LC705_01438.
- pyruvate + ATP <-> H(+) + ADP + phosphoenolpyruvate in the intracellular. ATP:pyruvate 2-O-phosphotransferase (EC 2.7.1.40), encoded by LC705_01390 or LC705_00726 or MetaCyc_GHIC_2424_MONOMER.
- pyruvate + ATP + phosphate <-> H(+) + diphosphate(3-) + AMP + phosphoenolpyruvate in the intracellular. ATP:pyruvate,phosphate phosphotransferase (EC 2.7.9.1), encoded by LC705_02343 or MetaCyc_GHIC_2333_MONOMER.
- pyruvate + ribonucleoside triphosphate <-> ribonucleoside diphosphate + phosphoenolpyruvate in the intracellular. NTP:pyruvate O2-phosphotransferase (EC 2.7.1.40), encoded by LC705_01390.
- H(+) + oxaloacetate + GTP <-> CO(2) + GDP(2-) + phosphoenolpyruvate in the intracellular. GTP:oxaloacetate carboxy-lyase (adding GTP;phosphoenolpyruvate-forming) (EC 4.1.1.32), encoded by LC705_01857.
- H(+) + CO(2) + phosphoenolpyruvate + IDP <-> ITP(3-) + oxaloacetate in the intracellular. ITP:oxaloacetate carboxy-lyase (adding ITP; phosphoenolpyruvate-forming) (EC 4.1.1.32, 4.1.1.49), encoded by LC705_01857.
- H2O + pyruvate + ATP <-> 2 H(+) + AMP + phosphoenolpyruvate + phosphate in the intracellular. ATP:pyruvate,water phosphotransferase (EC 2.7.9.2), encoded by LC705_01390 or MetaCyc_GHIC_2333_MONOMER.
- acetyl phosphate(2-) + phosphate <-> diphosphate(3-) + acetate in the intracellular. diphosphate:acetate phosphotransferase (EC 2.7.2.12), encoded by LC705_00179 or LC705_02179.
- acetyl phosphate(2-) + ADP <-> acetate + ATP in the intracellular. ATP:acetate phosphotransferase (EC 2.7.2.1, 2.7.2.15), encoded by LC705_00179 or LC705_02179 or MetaCyc_GHIC_1392_MONOMER or MetaCyc_GHIC_1393_MONOMER.
- H2O + acetyl phosphate(2-) <-> H(+) + acetate + phosphate in the intracellular. Acetyl phosphate phosphohydrolase (EC 3.6.1.7), encoded by LC705_01706.
- CoA + pyruvate <-> acetyl-CoA(4-) + formate in the intracellular. Acetyl-CoA:formate C-acetyltransferase (EC 1.97.1.4, 2.3.1.54), encoded by LC705_01438 or LC705_01334 or LC705_01335 or LC705_01336 or LC705_01337 or MetaCyc_GHIC_2289_MONOMER.
- H(+) + malonyl-CoA(5-) + ADP + phosphate <-> acetyl-CoA(4-) + ATP + bicarbonate in the intracellular. Acetyl-CoA:carbon-dioxide ligase (ADP-forming) (EC 6.4.1.2), encoded by LC705_02104 or LC705_02105 or LC705_02107 or LC705_02108 or LC705_02110.
- succinate(2-) + Ubiquinone <-> Ubiquinol + fumarate(2-) in the intracellular. Succinate:ubiquinone oxidoreductase (EC 1.3.5.1), encoded by LC705_00424.

Genes: LC705_01334, LC705_01335, LC705_01885, LC705_01336, LC705_01337, MetaCyc_GHIC_2261_MONOMER, MetaCyc_GHIC_2262_MONOMER, LC705_00585, LC705_02527, LC705_02599, MetaCyc_GHIC_1994_MONOMER, MetaCyc_GHIC_1996_MONOMER, MetaCyc_GHIC_1997_MONOMER, LC705_01390, LC705_00726, MetaCyc_GHIC_2424_MONOMER, LC705_01857, MetaCyc_GHIC_2258_MONOMER, LC705_02404, MetaCyc_GHIC_1738_MONOMER, LC705_01343, LC705_01900, LC705_01906, MetaCyc_GHIC_2423_MONOMER, LC705_01822, LC705_00751, MetaCyc_GHIC_1400_MONOMER, LC705_01015, MetaCyc_GHIC_2376_MONOMER, LC705_00179, LC705_02179, MetaCyc_GHIC_1392_MONOMER, MetaCyc_GHIC_1393_MONOMER, LC705_02343, MetaCyc_GHIC_2333_MONOMER, LC705_00155, LC705_02167, MetaCyc_GHIC_1999_MONOMER, MetaCyc_GHIC_2202_MONOMER, MetaCyc_GHIC_2203_MONOMER, LC705_00719, LC705_02859, MetaCyc_GHIC_2610_MONOMER, LC705_01438, MetaCyc_GHIC_2289_MONOMER, LC705_00518, LC705_01818, LC705_02152, MetaCyc_GHIC_1521_MONOMER, MetaCyc_GHIC_2644_MONOMER, MetaCyc_GHIC_2645_MONOMER, LC705_02104, LC705_02105, LC705_02107, LC705_02108, LC705_02110, LC705_01706, LC705_00424, MetaCyc_GHIC_1741_MONOMER